Path2Models BMID000000140705: Geraniol degradation
Organism: Meiothermus ruber (strain ATCC 35948 / DSM 1279 / VKM B-1258 / 21)
5 reactions and 4 genes.
The model assigns no subsystems; reactions are grouped by the KEGG pathway of their KEGG reaction, so a group may be only a fragment of its pathway. Arrows are two-way because the pipeline did not curate directions.

- CoA + 5-methyl-3-oxo-4-hexenoyl-CoA <=> acetyl-CoA(4-) + 3-methylbut-2-enoyl-CoA in the intracellular. 3-methylcrotonyl-CoA:acetyl-CoA C-acyltransferase (EC 2.3.1.16), encoded by Mrub_2266.
- CoA + 7-methyl-3-oxooct-6-enoyl-CoA OK <=> acetyl-CoA(4-) + 5-methylhex-4-enoyl-CoA in the intracellular. 7-methyl-3-oxo-6-octenoyl-CoA:acetyl-CoA C-acyltransferase (EC 2.3.1.-, 2.3.1.16), encoded by Mrub_2266.
- FADH2 + (2E)-5-methylhexa-2,4-dienoyl-CoA <=> 5-methylhex-4-enoyl-CoA + FAD in the intracellular. R08092 (EC 1.3.99.-), encoded by Mrub_1094.
- H2O + (2E)-5-methylhexa-2,4-dienoyl-CoA <=> 3-hydroxy-5-methylhex-4-enoyl-CoA in the intracellular. 3-hydroxy-5-methylhex-4-enoyl-CoA hydro-lyase (EC 4.2.1.-, 4.2.1.17), encoded by Mrub_2750.
- 4 H(+) + acetate + 7-methyl-3-oxooct-6-enoyl-CoA OK <=> 4 H(+) + 3-hydroxy-3-(4-methylpent-3-en-1-yl)glutaryl-CoA(5-) in the intracellular. 3-hydroxy-3-(4-methylpent-3-en-1-yl)glutaryl-CoA acetate-lyase (7-methyl-3-oxooct-6-enoyl-CoA-forming) (EC 4.1.3.26, 4.1.3.4), encoded by Mrub_2263.